One subsystem of bin20.mdl (vicru93/Community-scale-metabolic-modelling-in-AD), a genome-scale metabolic model of an organism or community that the file does not name: 4 reactions and 7 genes.
The model file names no subsystems; reactions are grouped by the subsystem or pathway that their identifiers have in BiGG, VMH, KEGG or MetaCyc, so a group may be only a fragment of its pathway.

1. ATP:D-fructose-1-phosphate 6-phosphotransferase, EC 2.7.1.56
   ATP + D-fructose-1-phosphate => ADP + H+ + D-fructose-1,6-bisphosphate  (cytosol)
   Genes: bin20_SPAdes_re-assembly_contigs.fa_assembly.RAST.CDS.2347 and bin20_SPAdes_re-assembly_contigs.fa_assembly.RAST.CDS.2347_mRNA

2. ATP:L-rhamnulose 1-phosphotransferase, EC 2.7.1.5
   ATP + L-Rhamnulose => ADP + H+ + L-Rhamnulose 1-phosphate  (cytosol)
   Genes: bin20_SPAdes_re-assembly_contigs.fa_assembly.RAST.CDS.686_mRNA and bin20_SPAdes_re-assembly_contigs.fa_assembly.RAST.CDS.686

3. D-Fructose 1-phosphate D-glyceraldehyde-3-phosphate-lyase, EC 4.1.2.13
   D-fructose-1-phosphate <=> Glycerone-phosphate + D-Glyceraldehyde  (cytosol)
   Genes: bin20_SPAdes_re-assembly_contigs.fa_assembly.RAST.CDS.1177 and bin20_SPAdes_re-assembly_contigs.fa_assembly.RAST.CDS.1177_mRNA

4. D-Mannose 6-phosphate 1,6-phosphomutase, EC 5.4.2.8
   D-mannose-6-phosphate <=> D-Mannose1-phosphate  (cytosol)
   Genes: bin20_SPAdes_re-assembly_contigs.fa_assembly.RAST.CDS.2169

Subsystem: Fructose and mannose metabolism